AGORA2 Citrobacter nov ERR2221352: Glycerophospholipid metabolism (part 1 of 2)
Organism: Citrobacter nov ERR2221352
191 reactions and 29 genes.

reaction | equation | compartment | EC | gene rule | PMID
13PPDHr: 1,3-propanediol dehydrogenase, reversible | 3-Hydroxypropanal + H+ + NADH <-> Propane-1,3-diol + NAD+ | cytosol | 1.1.1.202 | ERR2221352.contigs.RAST.CDS.926 | -
AIHPDCOATA: 14-methyl-hexa-decanoyl-ACP[acyl-carrier-protein] transferase | 14-methyl-hexa-decanoyl-ACP + CoA <-> acyl carrier protein + fa12coa,Anteiso-C17:0 CoA Anteisoheptadecanoyl-CoA | cytosol | 2.3.1.180 | ERR2221352.contigs.RAST.CDS.2854 | -
2MBCOATA: 2-methylbutanoyl-CoA[acyl-carrier-protein] transferase | 2-methylbutanoyl-CoA(4-) + acyl carrier protein <-> 2-methylbutanoyl-ACP,2-methylbutyryl-ACP + CoA | cytosol | 2.3.1.180 | ERR2221352.contigs.RAST.CDS.2854 | -
AIPDCOATA: 12-methyl-tetra-decanoyl-ACP[acyl-carrier-protein] transferase | 12-methyl-tetra-decanoyl-ACP + CoA <-> acyl carrier protein + fa4coa,Anteiso-C15:0 CoA Anteisopentadecanoyl-CoA | cytosol | 2.3.1.180 | ERR2221352.contigs.RAST.CDS.2854 | -
IBCOATA: 2-methylpropionyl-CoA[acyl-carrier-protein] transferase | acyl carrier protein + isobutyryl-CoA(4-) <-> 2-methylpropionyl-ACP,isobutyryl-ACP + CoA | cytosol | 2.3.1.180 | ERR2221352.contigs.RAST.CDS.2854 | -
IHDCOATA: 14-methyl-pentadecanoyl-ACP[acyl-carrier-protein] transferase | 14-methyl-pentadecanoyl-ACP + CoA <-> acyl carrier protein + fa6coa,Iso-C16:0 CoA Isohexadecanoyl-CoA | cytosol | 2.3.1.180 | ERR2221352.contigs.RAST.CDS.2854 | -
IHPDCOATA: 15-methyl-hexa-decanoyl-ACP[acyl-carrier-protein] transferase | 15-methyl-hexa-decanoyl-ACP + CoA <-> acyl carrier protein + fa11coa, Iso-C17:0 CoA Isoheptadecanoyl-CoA | cytosol | 2.3.1.180 | ERR2221352.contigs.RAST.CDS.2854 | -
IPDCOATA: 13-methyl-tetra-decanoyl-ACP[acyl-carrier-protein] transferase | 13-methyl-tetra-decanoyl-ACP + CoA <-> acyl carrier protein + fa3coa,Iso-C15:0 CoA Isopentadecanoyl-CoA | cytosol | 2.3.1.180 | ERR2221352.contigs.RAST.CDS.2854 | -
ITDCOATA: 12-methyl-tridecanoyl-ACP[acyl-carrier-protein] transferase | 12-methyl-tridecanoyl-ACP + CoA <-> acyl carrier protein + fa1coa,Iso-C14:0 CoA Isotetradecanoyl-CoA | cytosol | 2.3.1.180 | ERR2221352.contigs.RAST.CDS.2854 | -
IVCOATA: 3-methylbutanoyl-CoA[acyl-carrier-protein] transferase | acyl carrier protein + Isovaleryl-CoA <-> 3-methylbutanoyl-ACP,isovaleryl-ACP + CoA | cytosol | 2.3.1.180 | ERR2221352.contigs.RAST.CDS.2854 | -
PMTCOATA: hexadecanoyl-ACP[acyl-carrier-protein] transferase | CoA + Palmitoyl-ACP (n-C16:0ACP) <-> acyl carrier protein + Palmitoyl-CoA (n-C16:0CoA) | cytosol | 2.3.1.180 | ERR2221352.contigs.RAST.CDS.2854 | -
STCOATA: stearyl-ACP[acyl-carrier-protein] transferase | CoA + Octadecanoyl-ACP (n-C18:0ACP) <-> acyl carrier protein + Stearoyl-CoA (n-C18:0CoA) | cytosol | 2.3.1.180 | ERR2221352.contigs.RAST.CDS.2854 | -
TDCOATA: tetradecanoyl-ACP[acyl-carrier-protein] transferase | CoA + Myristoyl-ACP (n-C14:0ACP) <-> acyl carrier protein + Tetradecanoyl-CoA (n-C14:0CoA) | cytosol | 2.3.1.180 | ERR2221352.contigs.RAST.CDS.2854 | -
ACOAAGPAT140: myristoyl-1-acylglycerol-3-phosphate O-acyltransferase | 1-tetradecanoyl-sn-glycerol 3-phosphate + Tetradecanoyl-CoA (n-C14:0CoA) -> CoA + 1,2-ditetradecanoyl-sn-glycerol 3-phosphate | cytosol | 2.3.1.51 | ERR2221352.contigs.RAST.CDS.3552 | -
DASYN140: CDP-diacylglycerol synthetase (n-C14:0) | CTP + H+ + 1,2-ditetradecanoyl-sn-glycerol 3-phosphate -> CDP-1,2-ditetradecanoylglycerol + Diphosphate | cytosol | 2.7.7.41 | ERR2221352.contigs.RAST.CDS.2344 | -
CDAPPA140: CDP-Diacylglycerol pyrophostatase (n-C14:0) | CDP-1,2-ditetradecanoylglycerol + H2O -> CMP + 2 H+ + 1,2-ditetradecanoyl-sn-glycerol 3-phosphate | cytosol | 3.6.1.26 | ERR2221352.contigs.RAST.CDS.1528 | -
PGSA140: Phosphatidylglycerol synthase (n-C14:0) | CDP-1,2-ditetradecanoylglycerol + Glycerol 3-phosphate -> CMP + H+ + Phosphatidylglycerophosphate (ditetradecanoyl, n-C14:0) | cytosol | 2.7.8.5 | ERR2221352.contigs.RAST.CDS.3978 | -
PGPP140: phosphatidylglycerol phosphate phosphatase (n-C14:0) | H2O + Phosphatidylglycerophosphate (ditetradecanoyl, n-C14:0) -> Phosphatidylglycerol (ditetradecanoyl, n-C14:0) + phosphate | cytosol | 3.1.3.27 | ERR2221352.contigs.RAST.CDS.2173 or ERR2221352.contigs.RAST.CDS.3266 | -
CLPNS140: myristoyl-cardiolipin synthase | 2 Phosphatidylglycerol (ditetradecanoyl, n-C14:0) <-> cardiolipin (tetratetradecanoyl, n-C14:0) + Glycerol | cytosol | 2.7.8.- | ERR2221352.contigs.RAST.CDS.1790 or ERR2221352.contigs.RAST.CDS.894 | -
CLPNS160: palmitoyl-cardiolipin synthase | 2 Phosphatidylglycerol (dihexadecanoyl, n-C16:0) <-> cardiolipin (tetrahexadecanoyl, n-C16:0) + Glycerol | cytosol | 2.7.8.- | ERR2221352.contigs.RAST.CDS.894 or ERR2221352.contigs.RAST.CDS.1790 | -
CLPNS180: stearoyl-cardiolipin synthase | 2 Phosphatidylglycerol (dioctadecanoyl, n-C18:0) <-> cardiolipin (tetraoctadecanoyl, n-C18:0) + Glycerol | cytosol | 2.7.8.- | ERR2221352.contigs.RAST.CDS.1790 or ERR2221352.contigs.RAST.CDS.894 | -
CLPNSAI15: anteisopentadecanoyl-cardiolipin synthase | 2 Phosphatidylglycerol (12-methyl-tetradecanoyl, anteiso-C15) <-> cardiolipin (12-methyl-tetradecanoyl, anteiso-C15) + Glycerol | cytosol | 2.7.8.- | ERR2221352.contigs.RAST.CDS.1790 or ERR2221352.contigs.RAST.CDS.894 | -
CLPNSAI17: anteisoheptadecanoyl-cardiolipin synthase | 2 Phosphatidylglycerol (14-methyl-hexadecanoyl, anteiso-C17) <-> cardiolipin (14-methyl-hexadecanoyl, anteiso-C17) + Glycerol | cytosol | 2.7.8.- | ERR2221352.contigs.RAST.CDS.1790 or ERR2221352.contigs.RAST.CDS.894 | -
CLPNSI14: isotetradecanoyl-cardiolipin synthase | 2 Phosphatidylglycerol (12-methyltridecanoyl, iso-C14) <-> cardiolipin (12-methyl-tridecanoyl, iso-C14) + Glycerol | cytosol | 2.7.8.- | ERR2221352.contigs.RAST.CDS.894 or ERR2221352.contigs.RAST.CDS.1790 | -
CLPNSI15: isopentadecanoyl-cardiolipin synthase | 2 Phosphatidylglycerol (13-methyltetradecanoyl, iso-C15) <-> cardiolipin (13-methyl-tetradecanoyl, iso-C15) + Glycerol | cytosol | 2.7.8.- | ERR2221352.contigs.RAST.CDS.894 or ERR2221352.contigs.RAST.CDS.1790 | -
CLPNSI16: isohexadecanoyl-cardiolipin synthase | 2 Phosphatidylglycerol (14-methylpentadecanoyl, iso-C16) <-> cardiolipin (14-methyl-pentadecanoyl, iso-C16) + Glycerol | cytosol | 2.7.8.- | ERR2221352.contigs.RAST.CDS.1790 or ERR2221352.contigs.RAST.CDS.894 | -
CLPNSI17: isoheptadecanoyl-cardiolipin synthase | 2 Phosphatidylglycerol (15-methyl-hexadecanoyl, iso-C17) <-> cardiolipin (15-methyl-hexadecanoyl, iso-C17) + Glycerol | cytosol | 2.7.8.- | ERR2221352.contigs.RAST.CDS.894 or ERR2221352.contigs.RAST.CDS.1790 | -
GLYCDx: Glycerol dehydrogenase | Glycerol + NAD+ -> glycerone + H+ + NADH | cytosol | 1.1.1.6 | ERR2221352.contigs.RAST.CDS.930 or ERR2221352.contigs.RAST.CDS.1561 or ERR2221352.contigs.RAST.CDS.1973 | -
DHAK: dihydroxyacetone kinase | ATP + glycerone -> ADP + Dihydroxyacetone phosphate + H+ | cytosol | 2.7.1.29 | ERR2221352.contigs.RAST.CDS.933 | -
ALKP: Alkaline Phosphatase | Dihydroxyacetone phosphate + H2O -> glycerone + phosphate | cytosol | 3.1.3.1 | ERR2221352.contigs.RAST.CDS.2213 | -
G3PD1: Glycerol-3-Phosphate Dehydrogenase (NAD) | Glycerol 3-phosphate + NAD+ <-> Dihydroxyacetone phosphate + H+ + NADH | cytosol | 1.1.1.94 | ERR2221352.contigs.RAST.CDS.1291 | -
GLYK: Glycerol Kinase | ATP + Glycerol -> ADP + Glycerol 3-phosphate + H+ | cytosol | 2.7.1.30 | ERR2221352.contigs.RAST.CDS.1537 | -
G3PAT120: glycerol-3-phosphate acyltransferase (C12:0) | Dodecanoyl-ACP (n-C12:0ACP) + Glycerol 3-phosphate -> 1-acyl-sn-glycerol 3-phosphate(2-) + acyl carrier protein | cytosol | 2.3.1.15 | ERR2221352.contigs.RAST.CDS.525 or (ERR2221352.contigs.RAST.CDS.3514 and ERR2221352.contigs.RAST.CDS.2852) | -
AGPAT120: 1-tetradecanoyl-sn-glycerol 3-phosphate O-acyltransferase (n-C12:0) | 1-acyl-sn-glycerol 3-phosphate(2-) + Dodecanoyl-ACP (n-C12:0ACP) -> acyl carrier protein + 1,2-didodecanoyl-sn-glycerol 3-phosphate | cytosol | 2.3.1.51 | ERR2221352.contigs.RAST.CDS.3552 | -
DASYN120: CDP-diacylglycerol synthetase (n-C12:0) | CTP + H+ + 1,2-didodecanoyl-sn-glycerol 3-phosphate -> CDP-1,2-didodecanoylglycerol + Diphosphate | cytosol | 2.7.7.41 | ERR2221352.contigs.RAST.CDS.2344 | -
CDAPPA120: CDP-Diacylglycerol pyrophostatase (n-C12:0) | CDP-1,2-didodecanoylglycerol + H2O -> CMP + 2 H+ + 1,2-didodecanoyl-sn-glycerol 3-phosphate | cytosol | 3.6.1.26 | ERR2221352.contigs.RAST.CDS.1528 | -
PGSA120: Phosphatidylglycerol synthase (n-C12:0) | CDP-1,2-didodecanoylglycerol + Glycerol 3-phosphate -> CMP + H+ + Phosphatidylglycerophosphate (didodecanoyl, n-C12:0) | cytosol | 2.7.8.5 | ERR2221352.contigs.RAST.CDS.3978 | -
PGPP120: phosphatidylglycerol phosphate phosphatase (n-C14:0) | H2O + Phosphatidylglycerophosphate (didodecanoyl, n-C12:0) -> Phosphatidylglycerol (didodecanoyl, n-C12:0) + phosphate | cytosol | 3.1.3.27 | ERR2221352.contigs.RAST.CDS.2173 or ERR2221352.contigs.RAST.CDS.3266 | -
PSSA120: Phosphatidylserine syntase (n-C12:0) | CDP-1,2-didodecanoylglycerol + L-serine -> CMP + H+ + phosphatidylserine (didodecanoyl, n-C12:0) | cytosol | 2.7.8.8 | ERR2221352.contigs.RAST.CDS.621 | -
PSD120: Phosphatidylserine decarboxylase (n-C12:0) | H+ + phosphatidylserine (didodecanoyl, n-C12:0) -> CO2 + phosphatidylethanolamine (didodecanoyl, n-C12:0) | cytosol | 4.1.1.65 | ERR2221352.contigs.RAST.CDS.2764 | -
LPLIPAL1A120: Lysophospholipase L1 (2-acylglycerophosphotidate, n-C12:0) | 1-acyl-sn-glycerol 3-phosphate(2-) + H2O -> laurate + Glycerol 3-phosphate + H+ | cytosol | 3.1.1.5 | ERR2221352.contigs.RAST.CDS.325 | -
G3PAT140: glycerol-3-phosphate acyltransferase (C14:0) | Glycerol 3-phosphate + Myristoyl-ACP (n-C14:0ACP) -> 1-tetradecanoyl-sn-glycerol 3-phosphate + acyl carrier protein | cytosol | 2.3.1.15 | ERR2221352.contigs.RAST.CDS.525 or (ERR2221352.contigs.RAST.CDS.2852 and ERR2221352.contigs.RAST.CDS.3514) | -
AGPAT140: 1-tetradecanoyl-sn-glycerol 3-phosphate O-acyltransferase (n-C14:0) | 1-tetradecanoyl-sn-glycerol 3-phosphate + Myristoyl-ACP (n-C14:0ACP) -> acyl carrier protein + 1,2-ditetradecanoyl-sn-glycerol 3-phosphate | cytosol | 2.3.1.51 | ERR2221352.contigs.RAST.CDS.3552 | -
LPLIPAL1A140: Lysophospholipase L1 (2-acylglycerophosphotidate, n-C14:0) | 1-tetradecanoyl-sn-glycerol 3-phosphate + H2O -> Glycerol 3-phosphate + H+ + tetradecanoate (n-C14:0) | cytosol | 3.1.1.5 | ERR2221352.contigs.RAST.CDS.325 | -
G3PAT141: glycerol-3-phosphate acyltransferase (C14:1) | Glycerol 3-phosphate + cis-tetradec-7-enoyl-[acyl-carrier protein] (n-C14:1) -> 1-tetradec-7-enoyl-sn-glycerol 3-phosphate + acyl carrier protein | cytosol | 2.3.1.15 | ERR2221352.contigs.RAST.CDS.525 or (ERR2221352.contigs.RAST.CDS.3514 and ERR2221352.contigs.RAST.CDS.2852) | -
AGPAT141: 1-tetradec-7-enoyl-sn-glycerol 3-phosphate O-acyltransferase (n-C14:1) | 1-tetradec-7-enoyl-sn-glycerol 3-phosphate + cis-tetradec-7-enoyl-[acyl-carrier protein] (n-C14:1) -> acyl carrier protein + 1,2-ditetradec-7-enoyl-sn-glycerol 3-phosphate | cytosol | 2.3.1.51 | ERR2221352.contigs.RAST.CDS.3552 | -
DASYN141: CDP-diacylglycerol synthetase (n-C14:1) | CTP + H+ + 1,2-ditetradec-7-enoyl-sn-glycerol 3-phosphate -> CDP-1,2-ditetradec-7-enoylglycerol + Diphosphate | cytosol | 2.7.7.41 | ERR2221352.contigs.RAST.CDS.2344 | -
CDAPPA141: CDP-Diacylglycerol pyrophostatase (n-C14:1) | CDP-1,2-ditetradec-7-enoylglycerol + H2O -> CMP + 2 H+ + 1,2-ditetradec-7-enoyl-sn-glycerol 3-phosphate | cytosol | 3.6.1.26 | ERR2221352.contigs.RAST.CDS.1528 | -
PGSA141: Phosphatidylglycerol synthase (n-C14:1) | CDP-1,2-ditetradec-7-enoylglycerol + Glycerol 3-phosphate -> CMP + H+ + Phosphatidylglycerophosphate (ditetradec-7-enoyl, n-C14:1) | cytosol | 2.7.8.5 | ERR2221352.contigs.RAST.CDS.3978 | -
PGPP141: phosphatidylglycerol phosphate phosphatase (n-C14:1) | H2O + Phosphatidylglycerophosphate (ditetradec-7-enoyl, n-C14:1) -> Phosphatidylglycerol (ditetradec-7-enoyl, n-C14:1) + phosphate | cytosol | 3.1.3.27 | ERR2221352.contigs.RAST.CDS.2173 or ERR2221352.contigs.RAST.CDS.3266 | -
PSSA141: Phosphatidylserine syntase (n-C14:1) | CDP-1,2-ditetradec-7-enoylglycerol + L-serine -> CMP + H+ + phosphatidylserine (ditetradec-7-enoyl, n-C14:1) | cytosol | 2.7.8.8 | ERR2221352.contigs.RAST.CDS.621 | -
PSD141: Phosphatidylserine decarboxylase (n-C14:1) | H+ + phosphatidylserine (ditetradec-7-enoyl, n-C14:1) -> CO2 + phosphatidylethanolamine (ditetradec-7-enoyl, n-C14:1) | cytosol | 4.1.1.65 | ERR2221352.contigs.RAST.CDS.2764 | -
LPLIPAL1A141: Lysophospholipase L1 (2-acylglycerophosphotidate, n-C14:1) | 1-tetradec-7-enoyl-sn-glycerol 3-phosphate + H2O -> Glycerol 3-phosphate + H+ + tetradecenoate (n-C14:1) | cytosol | 3.1.1.5 | ERR2221352.contigs.RAST.CDS.325 | -
G3PAT160: glycerol-3-phosphate acyltransferase (C16:0) | Glycerol 3-phosphate + Palmitoyl-ACP (n-C16:0ACP) -> 1-hexadecanoyl-sn-glycerol 3-phosphate + acyl carrier protein | cytosol | 2.3.1.15 | ERR2221352.contigs.RAST.CDS.525 or (ERR2221352.contigs.RAST.CDS.3514 and ERR2221352.contigs.RAST.CDS.2852) | -
ACOAAGPAT160: palmitoyl-1-acylglycerol-3-phosphate O-acyltransferase | 1-hexadecanoyl-sn-glycerol 3-phosphate + Palmitoyl-CoA (n-C16:0CoA) -> CoA + 1,2-dihexadecanoyl-sn-glycerol 3-phosphate | cytosol | 2.3.1.51 | ERR2221352.contigs.RAST.CDS.3552 | -
DASYN160: CDP-diacylglycerol synthetase (n-C16:0) | CTP + H+ + 1,2-dihexadecanoyl-sn-glycerol 3-phosphate -> CDP-1,2-dihexadecanoylglycerol + Diphosphate | cytosol | 2.7.7.41 | ERR2221352.contigs.RAST.CDS.2344 | -
CDAPPA160: CDP-Diacylglycerol pyrophostatase (n-C16:0) | CDP-1,2-dihexadecanoylglycerol + H2O -> CMP + 2 H+ + 1,2-dihexadecanoyl-sn-glycerol 3-phosphate | cytosol | 3.6.1.26 | ERR2221352.contigs.RAST.CDS.1528 | -
PGSA160: Phosphatidylglycerol synthase (n-C16:0) | CDP-1,2-dihexadecanoylglycerol + Glycerol 3-phosphate -> CMP + H+ + Phosphatidylglycerophosphate (dihexadecanoyl, n-C16:0) | cytosol | 2.7.8.5 | ERR2221352.contigs.RAST.CDS.3978 | -
PGPP160: phosphatidylglycerol phosphate phosphatase (n-C16:0) | H2O + Phosphatidylglycerophosphate (dihexadecanoyl, n-C16:0) -> Phosphatidylglycerol (dihexadecanoyl, n-C16:0) + phosphate | cytosol | 3.1.3.27 | ERR2221352.contigs.RAST.CDS.2173 or ERR2221352.contigs.RAST.CDS.3266 | -
PSSA160: Phosphatidylserine syntase (n-C16:0) | CDP-1,2-dihexadecanoylglycerol + L-serine -> CMP + H+ + phosphatidylserine (dihexadecanoyl, n-C16:0) | cytosol | 2.7.8.8 | ERR2221352.contigs.RAST.CDS.621 | -
PSD160: Phosphatidylserine decarboxylase (n-C16:0) | H+ + phosphatidylserine (dihexadecanoyl, n-C16:0) -> CO2 + phosphatidylethanolamine (dihexadecanoyl, n-C16:0) | cytosol | 4.1.1.65 | ERR2221352.contigs.RAST.CDS.2764 | -
AGPAT160: 1-hexadecanoyl-sn-glycerol 3-phosphate O-acyltransferase (n-C16:0) | 1-hexadecanoyl-sn-glycerol 3-phosphate + Palmitoyl-ACP (n-C16:0ACP) -> acyl carrier protein + 1,2-dihexadecanoyl-sn-glycerol 3-phosphate | cytosol | 2.3.1.51 | ERR2221352.contigs.RAST.CDS.3552 | -
LPLIPAL1A160: Lysophospholipase L1 (2-acylglycerophosphotidate, n-C16:0) | 1-hexadecanoyl-sn-glycerol 3-phosphate + H2O -> Glycerol 3-phosphate + H+ + Hexadecanoate (n-C16:0) | cytosol | 3.1.1.5 | ERR2221352.contigs.RAST.CDS.325 | -
G3PAT161: glycerol-3-phosphate acyltransferase (C16:1) | Glycerol 3-phosphate + cis-hexadec-9-enoyl-[acyl-carrier protein] (n-C16:1) -> 1-hexadec-9-enoyl-sn-glycerol 3-phosphate + acyl carrier protein | cytosol | 2.3.1.15 | ERR2221352.contigs.RAST.CDS.525 or (ERR2221352.contigs.RAST.CDS.3514 and ERR2221352.contigs.RAST.CDS.2852) | -
AGPAT161: 1-hexadec-7-enoyl-sn-glycerol 3-phosphate O-acyltransferase (n-C16:1) | 1-hexadec-9-enoyl-sn-glycerol 3-phosphate + cis-hexadec-9-enoyl-[acyl-carrier protein] (n-C16:1) -> acyl carrier protein + 1,2-dihexadec-9-enoyl-sn-glycerol 3-phosphate | cytosol | 2.3.1.51 | ERR2221352.contigs.RAST.CDS.3552 | -
DASYN161: CDP-diacylglycerol synthetase (n-C16:1) | CTP + H+ + 1,2-dihexadec-9-enoyl-sn-glycerol 3-phosphate -> CDP-1,2-dihexadec-9-enoylglycerol + Diphosphate | cytosol | 2.7.7.41 | ERR2221352.contigs.RAST.CDS.2344 | -
CDAPPA161: CDP-Diacylglycerol pyrophostatase (n-C16:1) | CDP-1,2-dihexadec-9-enoylglycerol + H2O -> CMP + 2 H+ + 1,2-dihexadec-9-enoyl-sn-glycerol 3-phosphate | cytosol | 3.6.1.26 | ERR2221352.contigs.RAST.CDS.1528 | -
PGSA161: Phosphatidylglycerol synthase (n-C16:1) | CDP-1,2-dihexadec-9-enoylglycerol + Glycerol 3-phosphate -> CMP + H+ + Phosphatidylglycerophosphate (dihexadec-9-enoyl, n-C16:1) | cytosol | 2.7.8.5 | ERR2221352.contigs.RAST.CDS.3978 | -
PGPP161: phosphatidylglycerol phosphate phosphatase (n-C16:1) | H2O + Phosphatidylglycerophosphate (dihexadec-9-enoyl, n-C16:1) -> Phosphatidylglycerol (dihexadec-9-enoyl, n-C16:1) + phosphate | cytosol | 3.1.3.27 | ERR2221352.contigs.RAST.CDS.2173 or ERR2221352.contigs.RAST.CDS.3266 | -
PSSA161: Phosphatidylserine syntase (n-C16:1) | CDP-1,2-dihexadec-9-enoylglycerol + L-serine -> CMP + H+ + phosphatidylserine (dihexadec-9-enoyl, n-C16:1) | cytosol | 2.7.8.8 | ERR2221352.contigs.RAST.CDS.621 | -
PSD161: Phosphatidylserine decarboxylase (n-C16:1) | H+ + phosphatidylserine (dihexadec-9-enoyl, n-C16:1) -> CO2 + phosphatidylethanolamine (dihexadec-9enoyl, n-C16:1) | cytosol | 4.1.1.65 | ERR2221352.contigs.RAST.CDS.2764 | -
LPLIPAL1A161: Lysophospholipase L1 (2-acylglycerophosphotidate, n-C16:1) | 1-hexadec-9-enoyl-sn-glycerol 3-phosphate + H2O -> Glycerol 3-phosphate + H+ + Hexadecenoate (n-C16:1) | cytosol | 3.1.1.5 | ERR2221352.contigs.RAST.CDS.325 | -
G3PAT180: glycerol-3-phosphate acyltransferase (C18:0) | Glycerol 3-phosphate + Octadecanoyl-ACP (n-C18:0ACP) -> 1-octadecanoyl-sn-glycerol 3-phosphate + acyl carrier protein | cytosol | 2.3.1.15 | ERR2221352.contigs.RAST.CDS.525 or (ERR2221352.contigs.RAST.CDS.2852 and ERR2221352.contigs.RAST.CDS.3514) | -
ACOAAGPAT180: stearoyl-1-acylglycerol-3-phosphate O-acyltransferase | 1-octadecanoyl-sn-glycerol 3-phosphate + Stearoyl-CoA (n-C18:0CoA) -> CoA + 1,2-dioctadecanoyl-sn-glycerol 3-phosphate | cytosol | 2.3.1.51 | ERR2221352.contigs.RAST.CDS.3552 | -
DASYN180: CDP-diacylglycerol synthetase (n-C18:0) | CTP + H+ + 1,2-dioctadecanoyl-sn-glycerol 3-phosphate -> CDP-1,2-dioctadecanoylglycerol + Diphosphate | cytosol | 2.7.7.41 | ERR2221352.contigs.RAST.CDS.2344 | -
CDAPPA180: CDP-Diacylglycerol pyrophostatase (n-C18:0) | CDP-1,2-dioctadecanoylglycerol + H2O -> CMP + 2 H+ + 1,2-dioctadecanoyl-sn-glycerol 3-phosphate | cytosol | 3.6.1.26 | ERR2221352.contigs.RAST.CDS.1528 | -
PGSA180: Phosphatidylglycerol synthase (n-C18:0) | CDP-1,2-dioctadecanoylglycerol + Glycerol 3-phosphate -> CMP + H+ + Phosphatidylglycerophosphate (dioctadecanoyl, n-C18:0) | cytosol | 2.7.8.5 | ERR2221352.contigs.RAST.CDS.3978 | -
PGPP180: phosphatidylglycerol phosphate phosphatase (n-C18:0) | H2O + Phosphatidylglycerophosphate (dioctadecanoyl, n-C18:0) -> Phosphatidylglycerol (dioctadecanoyl, n-C18:0) + phosphate | cytosol | 3.1.3.27 | ERR2221352.contigs.RAST.CDS.2173 or ERR2221352.contigs.RAST.CDS.3266 | -
PSSA180: Phosphatidylserine syntase (n-C18:0) | CDP-1,2-dioctadecanoylglycerol + L-serine -> CMP + H+ + phosphatidylserine (dioctadecanoyl, n-C18:0) | cytosol | 2.7.8.8 | ERR2221352.contigs.RAST.CDS.621 | -
PSD180: Phosphatidylserine decarboxylase (n-C18:0) | H+ + phosphatidylserine (dioctadecanoyl, n-C18:0) -> CO2 + phosphatidylethanolamine (dioctadecanoyl, n-C18:0) | cytosol | 4.1.1.65 | ERR2221352.contigs.RAST.CDS.2764 | -
AGPAT180: 1-octadecanoyl-sn-glycerol 3-phosphate O-acyltransferase (n-C18:0) | 1-octadecanoyl-sn-glycerol 3-phosphate + Octadecanoyl-ACP (n-C18:0ACP) -> acyl carrier protein + 1,2-dioctadecanoyl-sn-glycerol 3-phosphate | cytosol | 2.3.1.51 | ERR2221352.contigs.RAST.CDS.3552 | -
LPLIPAL1A180: Lysophospholipase L1 (2-acylglycerophosphotidate, n-C18:0) | 1-octadecanoyl-sn-glycerol 3-phosphate + H2O -> Glycerol 3-phosphate + H+ + octadecanoate (n-C18:0) | cytosol | 3.1.1.5 | ERR2221352.contigs.RAST.CDS.325 | -
G3PAT181: glycerol-3-phosphate acyltransferase (C18:1) | Glycerol 3-phosphate + cis-octadec-11-enoyl-[acyl-carrier protein] (n-C18:1) -> 1-octadec-11-enoyl-sn-glycerol 3-phosphate + acyl carrier protein | cytosol | 2.3.1.15 | ERR2221352.contigs.RAST.CDS.525 or (ERR2221352.contigs.RAST.CDS.3514 and ERR2221352.contigs.RAST.CDS.2852) | -
AGPAT181: 1-octadec-7-enoyl-sn-glycerol 3-phosphate O-acyltransferase (n-C18:1) | 1-octadec-11-enoyl-sn-glycerol 3-phosphate + cis-octadec-11-enoyl-[acyl-carrier protein] (n-C18:1) -> acyl carrier protein + 1,2-dioctadec-11-enoyl-sn-glycerol 3-phosphate | cytosol | 2.3.1.51 | ERR2221352.contigs.RAST.CDS.3552 | -
DASYN181: CDP-diacylglycerol synthetase (n-C18:1) | CTP + H+ + 1,2-dioctadec-11-enoyl-sn-glycerol 3-phosphate -> CDP-1,2-dioctadec-11-enoylglycerol + Diphosphate | cytosol | 2.7.7.41 | ERR2221352.contigs.RAST.CDS.2344 | -
CDAPPA181: CDP-Diacylglycerol pyrophostatase (n-C18:1) | CDP-1,2-dioctadec-11-enoylglycerol + H2O -> CMP + 2 H+ + 1,2-dioctadec-11-enoyl-sn-glycerol 3-phosphate | cytosol | 3.6.1.26 | ERR2221352.contigs.RAST.CDS.1528 | -
PGSA181: Phosphatidylglycerol synthase (n-C18:1) | CDP-1,2-dioctadec-11-enoylglycerol + Glycerol 3-phosphate -> CMP + H+ + Phosphatidylglycerophosphate (dioctadec-11-enoyl, n-C18:1) | cytosol | 2.7.8.5 | ERR2221352.contigs.RAST.CDS.3978 | -
PGPP181: phosphatidylglycerol phosphate phosphatase (n-C18:1) | H2O + Phosphatidylglycerophosphate (dioctadec-11-enoyl, n-C18:1) -> Phosphatidylglycerol (dioctadec-11-enoyl, n-C18:1) + phosphate | cytosol | 3.1.3.27 | ERR2221352.contigs.RAST.CDS.2173 or ERR2221352.contigs.RAST.CDS.3266 | -
PSSA181: Phosphatidylserine syntase (n-C18:1) | CDP-1,2-dioctadec-11-enoylglycerol + L-serine -> CMP + H+ + phosphatidylserine (dioctadec-11-enoyl, n-C18:1) | cytosol | 2.7.8.8 | ERR2221352.contigs.RAST.CDS.621 | -
PSD181: Phosphatidylserine decarboxylase (n-C18:1) | H+ + phosphatidylserine (dioctadec-11-enoyl, n-C18:1) -> CO2 + phosphatidylethanolamine (dioctadec-11-enoyl, n-C18:1) | cytosol | 4.1.1.65 | ERR2221352.contigs.RAST.CDS.2764 | -
LPLIPAL1A181: Lysophospholipase L1 (2-acylglycerophosphotidate, n-C18:1) | 1-octadec-11-enoyl-sn-glycerol 3-phosphate + H2O -> Glycerol 3-phosphate + H+ + octadecenoate (n-C18:1) | cytosol | 3.1.1.5 | ERR2221352.contigs.RAST.CDS.325 | -
G3PATAI15: anteisopentadecanoyl-glycerol-3-phosphate O-acyltransferase | fa4coa,Anteiso-C15:0 CoA Anteisopentadecanoyl-CoA + Glycerol 3-phosphate + H+ -> 1-anteisopentadecanoyl-sn-glycerol 3-phosphate (12-methyl-tetradecanoyl, anteiso-C15) + CoA | cytosol | 2.3.1.15 | ERR2221352.contigs.RAST.CDS.525 or (ERR2221352.contigs.RAST.CDS.3514 and ERR2221352.contigs.RAST.CDS.2852) | -
ACOAAGPATAI15: anteisopentadecanoyl-1-acylglycerol-3-phosphate O-acyltransferase | 1-anteisopentadecanoyl-sn-glycerol 3-phosphate (12-methyl-tetradecanoyl, anteiso-C15) + fa4coa,Anteiso-C15:0 CoA Anteisopentadecanoyl-CoA -> CoA + H+ + 1,2-dianteisopentadecanoyl-sn-glycerol 3-phosphate (12-methyl-tetradecanoyl, anteiso-C15) | cytosol | 2.3.1.51 | ERR2221352.contigs.RAST.CDS.3552 | -
DASYNAI15: anteisopentadecanoyl-phosphatidate cytidylyltransferase | CTP + H+ + 1,2-dianteisopentadecanoyl-sn-glycerol 3-phosphate (12-methyl-tetradecanoyl, anteiso-C15) -> CDP-1,2-dianteisopentadecanoylglycerol (12-methyl-tetradecanoyl, anteiso-C15) + Diphosphate | cytosol | 2.7.7.41 | ERR2221352.contigs.RAST.CDS.2344 | -
PGSAAI15: anteisopentadecanoyl-CDPdiacylglycerolsn-glycerol-3-phosphate 3-phosphatidyltransferase | CDP-1,2-dianteisopentadecanoylglycerol (12-methyl-tetradecanoyl, anteiso-C15) + Glycerol 3-phosphate -> CMP + H+ + Phosphatidylglycerophosphate (12-methyl-tetradecanoyl, anteiso-C15) | cytosol | 2.7.8.5 | ERR2221352.contigs.RAST.CDS.3978 | -
PGPPAI15: anteisopentadecanoyl-Phosphatidylglycerophosphate phosphohydrolase | H2O + Phosphatidylglycerophosphate (12-methyl-tetradecanoyl, anteiso-C15) -> Phosphatidylglycerol (12-methyl-tetradecanoyl, anteiso-C15) + phosphate | cytosol | 3.1.3.27 | ERR2221352.contigs.RAST.CDS.2173 or ERR2221352.contigs.RAST.CDS.3266 | -
PSSAAI15: anteisopentadecanoyl-CDPdiacylglycerol-serine O-phosphatidyltransferase | CDP-1,2-dianteisopentadecanoylglycerol (12-methyl-tetradecanoyl, anteiso-C15) + L-serine -> CMP + H+ + Phosphatidylserine (12-methyl-tetradecanoyl, anteiso-C15) | cytosol | 2.7.8.8 | ERR2221352.contigs.RAST.CDS.621 | -
PSDAI15: anteisopentadecanoyl-phosphatidylserine decarboxylase | H+ + Phosphatidylserine (12-methyl-tetradecanoyl, anteiso-C15) -> CO2 + Phosphatidylethanolamine (12-methyl-tetradecanoyl, anteiso-C15) | cytosol | 4.1.1.65 | ERR2221352.contigs.RAST.CDS.2764 | -
G3PATAI17: anteisoheptadecanoyl-glycerol-3-phosphate O-acyltransferase | fa12coa,Anteiso-C17:0 CoA Anteisoheptadecanoyl-CoA + Glycerol 3-phosphate -> 1-anteisoheptadecanoyl-sn-glycerol 3-phosphate (14-methyl-hexadecanoyl, anteiso-C17) + CoA | cytosol | 2.3.1.15 | ERR2221352.contigs.RAST.CDS.525 or (ERR2221352.contigs.RAST.CDS.3514 and ERR2221352.contigs.RAST.CDS.2852) | -
ACOAAGPATAI17: anteisoheptadecanoyl-1-acylglycerol-3-phosphate O-acyltransferase | 1-anteisoheptadecanoyl-sn-glycerol 3-phosphate (14-methyl-hexadecanoyl, anteiso-C17) + fa12coa,Anteiso-C17:0 CoA Anteisoheptadecanoyl-CoA -> CoA + 1,2-dianteisoheptadecanoyl-sn-glycerol 3-phosphate (14-methyl-hexadecanoyl, anteiso-C17) | cytosol | 2.3.1.51 | ERR2221352.contigs.RAST.CDS.3552 | -